AGORA2 Ruminococcus bicirculans ERR2230101: Nucleotide salvage pathway
Organism: Ruminococcus bicirculans ERR2230101
3 reactions and 2 genes.

1. Guanine Phosphoribosyltransferase, EC 2.4.2.22, 2.4.2.7, 2.4.2.8
   Guanine + 5-Phospho-alpha-D-ribose 1-diphosphate -> GMP + Diphosphate  (cytosol)
   Genes: ERR2230101.contigs.RAST.CDS.884
   Rhea 25427; KEGG R01229; MetaNetX MNXR100409

2. Hypoxanthine Phosphoribosyltransferase (Hypoxanthine), EC 2.4.2.8
   Hypoxanthine + 5-Phospho-alpha-D-ribose 1-diphosphate -> IMP + Diphosphate  (cytosol)
   Genes: ERR2230101.contigs.RAST.CDS.884
   Rhea 17976; KEGG R01132; MetaNetX MNXR100752

3. uracil phosphoribosyltransferase, EC 2.4.2.9
   5-Phospho-alpha-D-ribose 1-diphosphate + uracil -> Diphosphate + UMP  (cytosol)
   Genes: unknown gene and ERR2230101.contigs.RAST.CDS.374
   KEGG R00966; MetaNetX MNXR105142